Entner-Doudoroff pathway III (semi-phosphorylative) in an organism or community that the file does not name
Subsystem of filtered-Reactions.tbl (DriesClose/Validation-PaRMMoSaHN), a genome-scale metabolic model of an organism or community that the file does not name. It holds 11 reactions and 4 genes.

reaction | equation | compartment | EC | gene rule | PMID
2-phospho-D-glycerate hydro-lyase (phosphoenolpyruvate-forming) | 2-Phospho-D-glycerate ⇌ H2O + Phosphoenolpyruvate | cytosol | 4.2.1.11 | BPNJPA_06610 or BPNJPA_13120 | -
ATP:pyruvate 2-O-phosphotransferase | H+ + ADP + Phosphoenolpyruvate → Pyruvate + ATP | cytosol | 2.7.1.40 | BPNJPA_08920 | -
GTP:pyruvate 2-O-phosphotransferase | H+ + Phosphoenolpyruvate + GDP → Pyruvate + GTP | cytosol | 2.7.1.40 | BPNJPA_08920 | -
CTP:pyruvate 2-O-phosphotransferase | H+ + Phosphoenolpyruvate + CDP → Pyruvate + CTP | cytosol | 2.7.1.40 | BPNJPA_08920 | -
UTP:pyruvate 2-O-phosphotransferase | H+ + UDP + Phosphoenolpyruvate → Pyruvate + UTP | cytosol | 2.7.1.40 | BPNJPA_08920 | -
ITP:pyruvate 2-O-phosphotransferase | H+ + Phosphoenolpyruvate + IDP → Pyruvate + ITP | cytosol | 2.7.1.40 | BPNJPA_08920 | -
dATP:pyruvate 2-O-phosphotransferase | H+ + Phosphoenolpyruvate + dADP → Pyruvate + dATP | cytosol | 2.7.1.40 | BPNJPA_08920 | -
dGTP:pyruvate 2-O-phosphotransferase | H+ + Phosphoenolpyruvate + dGDP → Pyruvate + dGTP | cytosol | 2.7.1.40 | BPNJPA_08920 | -
NTP:pyruvate O2-phosphotransferase | H+ + Phosphoenolpyruvate + NDP → Pyruvate + NTP | cytosol | 2.7.1.40 | BPNJPA_08920 | -
2-Phospho-D-glycerate 2,3-phosphomutase | 2-Phospho-D-glycerate ⇌ 3-Phosphoglycerate | cytosol | 5.4.2.12 | BPNJPA_06155 | -
3-Phospho-D-erythronate hydro-lyase | 3-Phospho-D-erythronate ⇌ H2O + Phosphoenol-4-deoxy-3-tetrulosonate | cytosol | 4.2.1.11 | BPNJPA_06610 or BPNJPA_13120 | -